A KEGG organism pathway
Organism: Rhizobium sp. C104 (Prokaryotes > Bacteria > Alphaproteobacteria > Rhizobium)
The steps and any description are KEGG's general ones. This genome's genes are matched to them by orthology.
Only part of this genome's gene assignments is listed here.

Genes
* pnp (MF410_18700): polyribonucleotide nucleotidyltransferase [K00962; EC 2.7.7.8]
* ruvC (MF410_23000): crossover junction endodeoxyribonuclease RuvC [K01159; EC 3.1.21.10]
* polA (MF410_18485): DNA polymerase I [K02335; EC 2.7.7.7]
* dnaN (MF410_17575): DNA polymerase III subunit beta [K02338; EC 2.7.7.7]
* recA (MF410_07045): recombination protein RecA [K03553]
* recX (MF410_17915): regulatory protein [K03565]
* recO (MF410_11845): DNA repair protein RecO (recombination protein O) [K03584]
* recN (MF410_04030): DNA repair protein RecN (Recombination protein N) [K03631]
* recG (MF410_08215): ATP-dependent DNA helicase RecG [K03655; EC 5.6.2.4]
* recJ (MF410_09090): single-stranded-DNA-specific exonuclease [K07462; EC 3.1.-.-]

The pathway described above: Homologous recombination - Rhizobium sp. C104
KEGG pathway rhic03440
Class: Genetic Information Processing > Replication and repair
